Exchange reaction in an organism or community that the file does not name (part 1 of 7)
Subsystem of Model Exported from COBRA Toolbox (gksuraishkumar/SPUM), a genome-scale metabolic model of an organism or community that the file does not name. It holds 1139 reactions and 797 genes.

- NAD+ + Butanal + CoA <-> NADH + H+ + Butanoyl-CoA in the cytoplasm. butanal:NAD+ oxidoreductase (CoA-acylating) (EC 1.2.1.10), encoded by COBRAProtein24 [BMD_3573].
- CoA + 3-Oxohexanoyl-CoA <-> Butanoyl-CoA + Acetyl-CoA in the cytoplasm. acetyl-CoA C-acetyltransferase (atoB)/acetyl-CoA acyltransferase (fadA) (EC 2.3.1.9, 2.3.1.16), encoded by COBRAProtein478 [BMD_5171] or COBRAProtein477 [BMD_4393] or COBRAProtein476 [BMD_2484] or COBRAProtein475 [BMD_2333] or COBRAProtein112 [BMD_4991].
- NAD+ + CoA + Acetaldehyde <-> NADH + H+ + Acetyl-CoA in the cytoplasm. acetaldehyde:NAD+ oxidoreductase (CoA-acetylating) (EC 1.2.1.10), encoded by COBRAProtein24 [BMD_3573].
- Acetyl-CoA + Glycine <-> CoA + L-2-Amino-3-oxobutanoicacid in the cytoplasm. glycine C-acetyltransferase (EC 2.3.1.29), encoded by COBRAProtein53 [BMD_1540].
- Acetyl-CoA + L-Serine <-> CoA + O-Acetyl-L-serine in the cytoplasm. serine O-acetyltransferase (EC 2.3.1.30), encoded by COBRAProtein60 [BMD_0112] or COBRAProtein61 [BMD_1111].
- O-Acetyl-L-serine + Hydrogensulfide -> H+ + Acetate + L-Cysteine in the cytoplasm. cysteine synthase A (cysK) (EC 2.5.1.47), encoded by COBRAProtein63 [BMD_4826] or COBRAProtein62 [BMD_0092].
- H2O + N6-Acetyl-LL-2,6-diaminoheptanedioate <-> Acetate + LL-2,6-Diaminoheptanedioate in the cytoplasm. N6-Acetyl-LL-2,6-diaminoheptanedioate amidohydrolase (EC 3.5.1.47), encoded by COBRAProtein124 [BMD_1311].
- H2O + N-Acetylornithine <-> Acetate + L-Ornithine in the cytoplasm. acetylornithine deacetylase (EC 3.5.1.16), encoded by COBRAProtein134 [BMD_4027].
- ATP + CoA + Acetate -> AMP + Diphosphate + Acetyl-CoA in the cytoplasm. acetyl-CoA synthetase (acs) (EC 6.2.1.1), encoded by COBRAProtein261 [BMD_4798] or COBRAProtein260 [BMD_2437].
- H2O + Acetyl-CoA + 3-Methyl-2-oxobutanoicacid -> H+ + CoA + (2S)-2-Isopropylmalate in the cytoplasm. 2-isopropylmalate synthase (leuA) (EC 2.3.3.13), encoded by COBRAProtein108 [BMD_4683].
- (2S)-2-Isopropylmalate <-> H2O + 2-Isopropylmaleate in the cytoplasm. 3-isopropylmalate/(R)-2-methylmalate dehydratase (leuC and leuD) (EC 4.2.1.33), encoded by COBRAProtein95 [BMD_4681] and COBRAProtein94 [BMD_4680].
- H2O + 2-Isopropylmaleate <-> (2R,3S)-3-Isopropylmalate in the cytoplasm. 3-isopropylmalate/(R)-2-methylmalate dehydratase (leuC and leuD) (EC 4.2.1.33), encoded by COBRAProtein95 [BMD_4681] and COBRAProtein94 [BMD_4680].
- NAD+ + (2R,3S)-3-Isopropylmalate -> NADH + H+ + (2S)-2-Isopropyl-3-oxosuccinate in the cytoplasm. 3-isopropylmalate dehydrogenase (leuB) (EC 1.1.1.85), encoded by COBRAProtein97 [BMD_4682] or COBRAProtein96 [BMD_1601]. PMID 670223.
- H+ + (2S)-2-Isopropyl-3-oxosuccinate -> CO2 + 4-Methyl-2-oxopentanoate in the cytoplasm. spontaneous, no gene assigned.
- L-Glutamate + 4-Methyl-2-oxopentanoate <-> 2-Oxoglutarate + L-Leucine in the cytoplasm. branched-chain amino acid aminotransferase (EC 2.6.1.42), encoded by COBRAProtein105 [BMD_2502]. PMID 670223.
- L-Aspartate + 2-Oxoglutarate <-> L-Glutamate + Oxaloacetate in the cytoplasm. aspartate aminotransferase (aspB) (EC 2.6.1.1), encoded by COBRAProtein10 [BMD_1378].
- 2-Oxoglutarate + 4-Aminobutanoate <-> L-Glutamate + Succinatesemialdehyde in the cytoplasm. 4-aminobutyrate aminotransferase (gabT) / (S)-3-amino-2-methylpropionate transaminase (puuE) (EC 2.6.1.19), encoded by COBRAProtein16 [BMD_4063] or COBRAProtein15 [BMD_2335] or COBRAProtein13 [BMD_0945] or COBRAProtein14 [BMD_1076].
- NAD+ + H2O + L-Glutamate -> Ammonia + NADH + H+ + 2-Oxoglutarate in the cytoplasm. glutamate dehydrogenase (NAD) (gudB, rocG) (EC 1.4.1.4), encoded by COBRAProtein20 [BMD_4340] or COBRAProtein19 [BMD_2413]. PMID 28736, 99144, 6806243.
- L-Glutamate + 3-Phosphonooxypyruvate <-> 2-Oxoglutarate + O-Phospho-L-serine in the cytoplasm. phosphoserine aminotransferase (EC 2.6.1.52), encoded by COBRAProtein45 [BMD_0588].
- H2O + O-Phospho-L-serine -> Orthophosphate + L-Serine in the cytoplasm. phosphoserine phosphatase (rsbP) (EC 3.1.3.3), encoded by COBRAProtein48 [BMD_1529] or COBRAProtein46 [BMD_0226] or COBRAProtein47 [BMD_0230].
- L-Serine -> Pyruvate + Ammonia in the cytoplasm. L-serine dehydratase (sdaA) or threonine dehydratase ( ilvA, tdcB) (EC 4.3.1.17, 4.3.1.19), encoded by (COBRAProtein50 [BMD_4214] and COBRAProtein49 [BMD_4213]) or COBRAProtein42 [BMD_4043].
- 2 Pyruvate + H+ -> CO2 + (S)-2-Acetolactate in the cytoplasm. acetolactate synthase (EC 2.2.1.6), no gene assigned.
- (S)-2-Acetolactate <-> 3-Hydroxy-3-methyl-2-oxobutanoicacid in the cytoplasm. ketol-acid reductoisomerase (EC 1.1.1.86), encoded by COBRAProtein103 [BMD_4684].
- H+ + NADPH + 3-Hydroxy-3-methyl-2-oxobutanoicacid <-> NADP+ + 2,3-dihydroxy-3-methylbutanoicacid in the cytoplasm. ketol-acid reductoisomerase (EC 1.1.1.86), encoded by COBRAProtein103 [BMD_4684].
- 2,3-dihydroxy-3-methylbutanoicacid -> H2O + 3-Methyl-2-oxobutanoicacid in the cytoplasm. dihydroxy-acid dehydratase III (EC 4.2.1.9), encoded by COBRAProtein104 [BMD_2497].
- L-Glutamate + 3-Methyl-2-oxobutanoicacid <-> 2-Oxoglutarate + L-Valine in the cytoplasm. L-valine:2-oxoglutarate aminotransferase (EC 2.6.1.42), encoded by COBRAProtein105 [BMD_2502].
- 2-Oxoglutarate + L-Cysteine <-> L-Glutamate + Mercaptopyruvate in the cytoplasm. aspartate aminotransferase (EC 2.6.1.1), encoded by COBRAProtein10 [BMD_1378].
- H2O + L-Glutamate + NADP+ -> Ammonia + H+ + 2-Oxoglutarate + NADPH in the cytoplasm. glutamate dehydrogenase(NADP) (EC 1.4.1.4), encoded by COBRAProtein26 [BMD_1700]. Closed in the default model.
- L-Glutamate + (S)-3-Methyl-2-oxopentanoicacid <-> 2-Oxoglutarate + L-Isoleucine in the cytoplasm. branched-chain amino acid aminotransferase (EC 2.6.1.42), encoded by COBRAProtein105 [BMD_2502].
- L-Glutamate + N-Acetyl-L-glutamate5-semialdehyde <-> 2-Oxoglutarate + N-Acetylornithine in the cytoplasm. acetylornithine aminotransferase (EC 2.6.1.11), encoded by COBRAProtein133 [BMD_0681].
- 2-Oxoglutarate + L-Ornithine -> L-Glutamate + L-Glutamate 5-semialdehyde in the cytoplasm. ornithine-oxo-acid transaminase (EC 2.6.1.13), encoded by COBRAProtein144 [BMD_0663].
- NAD+ + H2O + L-Glutamate 5-semialdehyde <-> NADH + 2 H+ + L-Glutamate in the cytoplasm. 1-pyrroline-5-carboxylate dehydrogenase (putA) (EC 1.2.1.88), encoded by COBRAProtein146 [BMD_3813] or COBRAProtein145 [BMD_0662]. PMID 6420390, 15927046.
- L-Glutamate + L-Aspartate4-semialdehyde -> 2-Oxoglutarate + L-2,4-Diaminobutanoate in the cytoplasm. diaminobutyrate-2-oxoglutarate transaminase (EC 2.6.1.76), encoded by COBRAProtein38 [BMD_4054].
- 2-Oxoglutarate + L-erythro-4-Hydroxyglutamate -> L-Glutamate + D-4-Hydroxy-2-oxoglutarate in the cytoplasm. aspartate aminotransferase (EC 2.6.1.1), encoded by COBRAProtein10 [BMD_1378].
- L-Glutamate + N-Acetyl-L-2-amino-6-oxopimelate -> 2-Oxoglutarate + N6-Acetyl-LL-2,6-diaminoheptanedioate in the cytoplasm. aminotransferase (patA) (EC 2.6.1.0), encoded by COBRAProtein122 [BMD_1292].
- L-Glutamate + 3-(Imidazol-4-yl)-2-oxopropylphosphate <-> 2-Oxoglutarate + L-Histidinolphosphate in the cytoplasm. histidinol-phosphate aminotransferase (hisC) (EC 2.6.1.9), encoded by COBRAProtein170 [BMD_4304].
- L-Glutamate + Phenylpyruvate <-> 2-Oxoglutarate + L-Phenylalanine in the cytoplasm. histidinol-phosphate aminotransferase (hisC)/aspartate aminotransferase (aspB) (EC 2.6.1.9, 2.6.1.1), encoded by COBRAProtein170 [BMD_4304] or COBRAProtein10 [BMD_1378].
- L-Glutamate + 3-(4-Hydroxyphenyl)pyruvate <-> 2-Oxoglutarate + L-Tyrosine in the cytoplasm. histidinol-phosphate aminotransferase (hisC)/aspartate aminotransferase (aspB) (EC 2.6.1.9, 2.6.1.1), encoded by COBRAProtein170 [BMD_4304] or COBRAProtein10 [BMD_1378].
- Phenylpyruvate + D-Glutamate <-> 2-Oxoglutarate + D-Phenylalanine in the cytoplasm. D-alanine transaminase (EC 2.6.1.21), encoded by COBRAProtein158 [BMD_4023].
- L-Glutamate + 4-Methylthio-2-oxobutanoicacid <-> 2-Oxoglutarate + L-Methionine in the cytoplasm. aminotransferase (EC 2.6.1.0), encoded by COBRAProtein222 [BMD_4934] or COBRAProtein221 [BMD_4403].
- 2-Oxoglutarate + L-Ornithine -> H2O + H+ + L-Glutamate + 3,4-Dihydro-2H-Pyrrole-2-carboxylate in the cytoplasm. ornithine-oxo-acid transaminase (EC 2.6.1.13), encoded by COBRAProtein144 [BMD_0663]. Closed in the default model.
- L-Glutamate + N-Acetylornithine <-> N-Acetyl-L-glutamate + L-Ornithine in the cytoplasm. glutamate N-acetyltransferase / amino-acid N-acetyltransferase (EC 2.3.1.35), encoded by COBRAProtein130 [BMD_0679].
- ATP + N-Acetyl-L-glutamate -> ADP + N-Acetyl-L-glutamate5-phosphate in the cytoplasm. acetylglutamate kinase (EC 2.7.2.8), encoded by COBRAProtein131 [BMD_0680].
- H+ + NADPH + N-Acetyl-L-glutamate5-phosphate -> NADP+ + Orthophosphate + N-Acetyl-L-glutamate5-semialdehyde in the cytoplasm. N-acetyl-gamma-glutamyl-phosphate reductase (EC 1.2.1.38), encoded by COBRAProtein132 [BMD_0678].
- Carbamoylphosphate + L-Ornithine <-> H+ + Orthophosphate + L-Citrulline in the cytoplasm. ornithine carbamoyltransferase (EC 2.1.3.3), encoded by COBRAProtein135 [BMD_0684].
- L-Aspartate + ATP + L-Citrulline -> H+ + AMP + Diphosphate + N-(L-Arginino)succinate in the cytoplasm. argininosuccinate synthase (argG) (EC 6.3.4.5), encoded by COBRAProtein136 [BMD_4776].
- N-(L-Arginino)succinate <-> Fumarate + L-Arginine in the cytoplasm. argininosuccinate lyase (argH) (EC 4.3.2.1), encoded by COBRAProtein137 [BMD_4775].
- H2O + L-Arginine -> L-Ornithine + Urea in the cytoplasm. arginase (rocF) (EC 3.5.3.1), encoded by COBRAProtein139 [BMD_3891] or COBRAProtein138 [BMD_0185].
- Putrescine + Urea <-> H2O + Agmatine in the cytoplasm. agmatinase (speB) (EC 3.5.3.11), encoded by COBRAProtein162 [BMD_5177] or COBRAProtein161 [BMD_2214].
- H2O + 2 H+ + Urea -> 2 Ammonia + CO2 in the cytoplasm. urease (EC 3.5.1.5), encoded by COBRAProtein697 [BMD_2991] and COBRAProtein696 [BMD_2990] and COBRAProtein695 [BMD_2989].
- Urea [extracellular] <-> Urea [cytoplasm]. Rt_bm00997, no gene assigned.
- H+_e [extracellular] + L-Arginine_e [extracellular] <-> H+ [cytoplasm] + L-Arginine [cytoplasm]. L-arginine transport in via proton symport, encoded by COBRAProtein942 [BMD_2806] or COBRAProtein937 [BMD_1577] or COBRAProtein938 [BMD_2021] or COBRAProtein939 [BMD_2022] or COBRAProtein936 [BMD_1576] or COBRAProtein935 [BMD_1575] or COBRAProtein940 [BMD_2023] or COBRAProtein941 [BMD_2024].
- 0.25915 L-Alanine + 0.01567 NAD+ + 56.82 H2O + 0.143721 L-Aspartate + 56.8905 ATP + 0.25287 L-Glutamine + 0.00452 AMP + 0.14373 L-Asparagine + 0.25287 L-Glutamate + 0.00091 NADP+ + 0.0002 NADPH + 0.18095 L-Threonine + 0.20994 L-Serine + 0.396288 Glycine + 0.05504 L-Cysteine + 0.11005 L-Methionine + 0.26204 L-Isoleucine + 0.29797 L-Valine + 0.33635 L-Leucine + 0.31373 L-Lysine + 0.14372 L-Arginine + 0.156032 L-Proline + 0.079349 L-Histidine + 0.05277 L-Tryptophan + 0.17083 L-Phenylalanine + 0.10761 L-Tyrosine + 0.05183 UTP + 0.07836 GTP + 0.00023 Menaquinol8 + 0.0493 CTP + 0.00099 CMP + 0.00036 10-Formyltetrahydrofolate + 0.00336 Fe3+ + 0.00019 GDP + 0.00051 GMP + 0.01443 dATP + 0.00923 dGTP + 0.00025 CDP + 0.00923 dCTP + 0.01443 dTTP + 0.0312 Calcium + 0.3886 Potassium + 0.0992 Magnesium + 0.07373 Lipid composition of B. subtilis + 0.00194 Lipoteichoic acid content + 0.2716 Cell wall of B. subtilis -> 56.82 H+ + 0.28628 Diphosphate + 56.82 ADP + 56.8058 Orthophosphate in the cytoplasm. biomass, no gene assigned.
- Succinate + FAD <-> Fumarate + FADH2 in the cytoplasm. succinate:acceptor oxidoreductase (EC 1.3.5.1, 1.3.5.4), encoded by COBRAProtein280 [BMD_4711] and COBRAProtein279 [BMD_4710] and COBRAProtein278 [BMD_4709]. PMID 2450541, 193830, 9741972, 17086410.
- H2O + Fumarate <-> (S)-Malate in the cytoplasm. fumarate hydratase (EC 4.2.1.2), encoded by COBRAProtein282 [BMD_2279] or COBRAProtein281 [BMD_0387]. PMID 3118900, 3122782, 8425537, 13620658.
- NAD+ + (S)-Malate <-> NADH + H+ + Oxaloacetate in the cytoplasm. malate dehydrogenase (EC 1.1.1.37), encoded by COBRAProtein284 [BMD_4754] or COBRAProtein283 [BMD_3656].
- Oxaloacetate + L-erythro-4-Hydroxyglutamate -> D-4-Hydroxy-2-oxoglutarate + D-Aspartate in the cytoplasm. D-alanine transaminase (EC 2.6.1.21), encoded by COBRAProtein158 [BMD_4023].
- ATP + Oxaloacetate -> CO2 + ADP + Phosphoenolpyruvate in the cytoplasm. phosphoenolpyruvate carboxykinase (EC 4.1.1.49), encoded by COBRAProtein267 [BMD_4848].
- H2O + Phosphoenolpyruvate + D-Erythrose4-phosphate <-> Orthophosphate + 2-Dehydro-3-deoxy-D-arabino-heptonate7-phosphate in the cytoplasm. 3-deoxy-7-phosphoheptulonate synthase (aroA) (EC 2.5.1.54), encoded by COBRAProtein182 [BMD_4805] or COBRAProtein181 [BMD_3030].
- 2-Dehydro-3-deoxy-D-arabino-heptonate7-phosphate <-> Orthophosphate + 3-Dehydroquinate in the cytoplasm. 3-dehydroquinate synthase (aroC) (EC 4.2.3.4), encoded by COBRAProtein183 [BMD_4311].
- 3-Dehydroquinate <-> H2O + 3-Dehydroshikimate in the cytoplasm. 3-dehydroquinate dehydratase I/II (EC 4.2.1.10), encoded by COBRAProtein186 [BMD_4460] or COBRAProtein184 [BMD_0955] or COBRAProtein185 [BMD_3605].
- Phosphoenolpyruvate + Shikimate3-phosphate <-> Orthophosphate + 5-O-(1-Carboxyvinyl)-3-phosphoshikimate in the cytoplasm. 3-phosphoshikimate 1-carboxyvinyltransferase (aroA) (EC 2.5.1.19), encoded by COBRAProtein190 [BMD_4302] or COBRAProtein189 [BMD_3027].
- 5-O-(1-Carboxyvinyl)-3-phosphoshikimate -> Orthophosphate + Chorismate in the cytoplasm. chorismate synthase (EC 4.2.3.5), encoded by COBRAProtein192 [BMD_4312] or COBRAProtein191 [BMD_3029].
- Chorismate -> Prephenate in the cytoplasm. 3-deoxy-7-phosphoheptulonate synthase / chorismate mutase (aroG, aroA) (EC 5.4.99.5), encoded by COBRAProtein182 [BMD_4805] or COBRAProtein200 [BMD_4642] or COBRAProtein181 [BMD_3030].
- H+ + Prephenate -> H2O + CO2 + Phenylpyruvate in the cytoplasm. prephenate hydro-lyase (decarboxylating; phenylpyruvate-forming) (EC 4.2.1.51), encoded by COBRAProtein201 [BMD_4641].
- NAD+ + Prephenate -> NADH + CO2 + 3-(4-Hydroxyphenyl)pyruvate in the cytoplasm. prephenate dehydrogenase (tyrA2) (EC 1.3.1.12), encoded by COBRAProtein202 [BMD_4303].
- Ammonia + Chorismate <-> H2O + Pyruvate + H+ + Anthranilate in the cytoplasm. anthranilate synthase component I (EC 4.1.3.27), encoded by COBRAProtein193 [BMD_4310].
- Pyruvate + H+ + L-Glutamate + Anthranilate -> L-Glutamine + Chorismate in the cytoplasm. anthranilate synthase component I (EC 4.1.3.27), encoded by COBRAProtein193 [BMD_4310].
- L-Glutamine + Chorismate -> L-Glutamate + 4-Amino-4-deoxychorismate in the cytoplasm. para-aminobenzoate synthetase (EC 2.6.1.85), encoded by COBRAProtein591 [BMD_0094] and COBRAProtein590 [BMD_0093].
- 4-Amino-4-deoxychorismate -> Pyruvate + H+ + 4-Aminobenzoate in the cytoplasm. 4-amino-4-deoxychorismate pyruvate-lyase (EC 4.1.3.38), encoded by COBRAProtein592 [BMD_0095].
- 2-Amino-4-hydroxy-6-hydroxymethyl-7,8-dihydropteridine + 4-Aminobenzoate -> H2O + Dihydropteroate in the cytoplasm. dihydropteroate synthase (folP) (EC 2.5.1.15), encoded by COBRAProtein593 [BMD_0823].
- ATP + L-Glutamate + Dihydropteroate -> H+ + ADP + Orthophosphate + Dihydrofolate in the cytoplasm. dihydrofolate synthase / folylpolyglutamate synthase (EC 6.3.2.12, 6.3.2.17), encoded by COBRAProtein594 [BMD_4662].
- NADP+ + Dihydrofolate <-> H+ + NADPH + Folate in the cytoplasm. dihydrofolate reductase (EC 1.5.1.3), encoded by COBRAProtein595 [BMD_4044].
- H+ + NADPH + Dihydrofolate <-> NADP+ + Tetrahydrofolate in the cytoplasm. dihydrofolate reductase (EC 1.5.1.3), encoded by COBRAProtein595 [BMD_4044].
- L-Serine + Tetrahydrofolate <-> H2O + Glycine + 5,10-Methylenetetrahydrofolate in the cytoplasm. glycine hydroxymethyltransferase (EC 2.1.2.1), encoded by COBRAProtein52 [BMD_5146].
- H+ + Glycine + Lipoylprotein -> CO2 + S-Aminomethyldihydrolipoylprotein in the cytoplasm. glycine dehydrogenase (EC 1.4.4.2), encoded by COBRAProtein55 [BMD_4470] and COBRAProtein54 [BMD_4469].
- Tetrahydrofolate + S-Aminomethyldihydrolipoylprotein -> Ammonia + 5,10-Methylenetetrahydrofolate + Dihydrolipoylprotein in the cytoplasm. aminomethyltransferase (EC 2.1.2.10), encoded by COBRAProtein56 [BMD_4471].
- NAD+ + Dihydrolipoylprotein -> NADH + H+ + Lipoylprotein in the cytoplasm. dihydrolipoamide dehydrogenase (EC 1.8.1.4), encoded by COBRAProtein59 [BMD_4426] or COBRAProtein58 [BMD_1875] or COBRAProtein57 [BMD_1329].
- H2O + 5,10-Methylenetetrahydrofolate + 3-Methyl-2-oxobutanoicacid -> Tetrahydrofolate + 2-Dehydropantoate in the cytoplasm. 3-methyl-2-oxobutanoate hydroxymethyltransferase (EC 2.1.2.11), encoded by COBRAProtein554 [BMD_1371].
- H+ + NADPH + 2-Dehydropantoate -> NADP+ + (R)-Pantoate in the cytoplasm. 2-dehydropantoate 2-reductase (panE, apbA) (EC 1.1.1.169), encoded by COBRAProtein557 [BMD_4274] or COBRAProtein555 [BMD_1962] or COBRAProtein556 [BMD_3607].
- ATP + beta-Alanine + (R)-Pantoate -> H+ + AMP + Diphosphate + Pantothenate in the cytoplasm. pantoate-beta-alanine ligase (EC 6.3.2.1), encoded by COBRAProtein559 [BMD_1372].
- ATP + Pantothenate -> H+ + ADP + D-4-Phosphopantothenate in the cytoplasm. type III pantothenate kinase (EC 2.7.1.33), encoded by COBRAProtein560 [BMD_0090].
- L-Cysteine + CTP + D-4-Phosphopantothenate -> H+ + Diphosphate + CMP + (R)-4-Phosphopantothenoyl-L-cysteine in the cytoplasm. phosphopantothenoylcysteine decarboxylase / phosphopantothenate-cysteine ligase (EC 6.3.2.5), encoded by COBRAProtein561 [BMD_4229].
- H+ + (R)-4-Phosphopantothenoyl-L-cysteine -> CO2 + Pantetheine4-phosphate in the cytoplasm. phosphopantothenoylcysteine decarboxylase / phosphopantothenate-cysteine ligase (EC 4.1.1.36), encoded by COBRAProtein561 [BMD_4229].
- H+ + ATP + Pantetheine4-phosphate -> Diphosphate + Dephospho-CoA in the cytoplasm. ATP:pantetheine-4'-phosphate adenylyltransferase (EC 2.7.7.3), encoded by COBRAProtein562 [BMD_4287].
- ATP + Dephospho-CoA -> H+ + CoA + ADP in the cytoplasm. dephospho-CoA kinase (coaE) (EC 2.7.1.24), encoded by COBRAProtein563 [BMD_4747].
- ATP + L-Cysteine + D-4-Phosphopantothenate -> H+ + AMP + Diphosphate + (R)-4-Phosphopantothenoyl-L-cysteine in the cytoplasm. phosphopantothenoylcysteine decarboxylase / phosphopantothenate-cysteine ligase (EC 6.3.2.5), encoded by COBRAProtein561 [BMD_4229].
- 2 H+ + ATP + L-Glutamate + Tetrahydrofolate -> ADP + Orthophosphate + Tetrahydrofolyl-[Glu](2) in the cytoplasm. folylpolyglutamate synthase (EC 6.3.2.17), encoded by COBRAProtein594 [BMD_4662].
- ATP + L-Glutamate + Tetrahydrofolyl-[Glu](2) <-> ADP + Orthophosphate + Tetrahydrofolyl-[Glu](3) in the cytoplasm. folylpolyglutamate synthase (EC 6.3.2.17), encoded by COBRAProtein594 [BMD_4662].
- ATP + Tetrahydrofolate + Formate -> ADP + Orthophosphate + 10-Formyltetrahydrofolate in the cytoplasm. Formate:tetrahydrofolate ligase (ADP-forming) (EC 6.3.4.3), encoded by COBRAProtein599 [BMD_1938].
- H+ + 10-Formyltetrahydrofolate <-> H2O + 5,10-Methenyltetrahydrofolate in the cytoplasm. methylenetetrahydrofolate dehydrogenase (NADP+) / methenyltetrahydrofolate cyclohydrolase (EC 3.5.4.9), encoded by COBRAProtein600 [BMD_2060].
- H2O + 5-Phosphoribosylglycinamide + 5,10-Methenyltetrahydrofolate -> 2 H+ + Tetrahydrofolate + 5-Phosphoribosyl-N-formylglycinamide in the cytoplasm. phosphoribosylglycinamide formyltransferase 1 (EC 2.1.2.2), encoded by COBRAProtein596 [BMD_0280].
- 5-Phosphoribosylglycinamide + 10-Formyltetrahydrofolate <-> H+ + Tetrahydrofolate + 5-Phosphoribosyl-N-formylglycinamide in the cytoplasm. phosphoribosylglycinamide formyltransferase 1 (EC 2.1.2.2), encoded by COBRAProtein596 [BMD_0280].
- H2O + ATP + L-Glutamine + 5-Phosphoribosyl-N-formylglycinamide -> H+ + L-Glutamate + ADP + Orthophosphate + 2-(Formamido)-N1-(5-phosphoribosyl)acetamidine in the cytoplasm. phosphoribosylformylglycinamidine synthase (EC 6.3.5.3), encoded by COBRAProtein662 [BMD_0277] and COBRAProtein661 [BMD_0276] and COBRAProtein660 [BMD_0275].
- ATP + 2-(Formamido)-N1-(5-phosphoribosyl)acetamidine -> H+ + ADP + Orthophosphate + Aminoimidazoleribotide in the cytoplasm. phosphoribosylformylglycinamidine cyclo-ligase (EC 6.3.3.1), encoded by COBRAProtein663 [BMD_0279].
- ATP + HCO3- + Aminoimidazoleribotide -> H+ + ADP + Orthophosphate + 5-Carboxyamino-1-(5-phospho-D-ribosyl)imidazole in the cytoplasm. 5-(carboxyamino)imidazole ribonucleotide mutase (EC 6.3.4.18), encoded by COBRAProtein665 [BMD_0272].
- 5-Carboxyamino-1-(5-phospho-D-ribosyl)imidazole <-> 1-(5-Phospho-D-ribosyl)-5-amino-4-imidazolecarboxylate in the cytoplasm. 5-(carboxyamino)imidazole ribonucleotide mutase (EC 5.4.99.18), encoded by COBRAProtein664 [BMD_0271].
- L-Aspartate + ATP + 1-(5-Phospho-D-ribosyl)-5-amino-4-imidazolecarboxylate <-> H+ + ADP + Orthophosphate + 1-(5-Phosphoribosyl)-5-amino-4-(N-succinocarboxamide)-imidazole in the cytoplasm. phosphoribosylaminoimidazole-succinocarboxamide synthase (purC) (EC 6.3.2.6), encoded by COBRAProtein666 [BMD_0274].
- 1-(5-Phosphoribosyl)-5-amino-4-(N-succinocarboxamide)-imidazole <-> Fumarate + 1-(5-Phosphoribosyl)-5-amino-4-imidazolecarboxamide in the cytoplasm. adenylosuccinate lyase (purB) (EC 4.3.2.2), encoded by COBRAProtein667 [BMD_0273].
- Diphosphate + 1-(5-Phosphoribosyl)-5-amino-4-imidazolecarboxamide <-> 5-Phospho-alpha-D-ribose1-diphosphate + 5-Amino-4-imidazolecarboxyamide in the cytoplasm. adenine phosphoribosyltransferase (EC 2.4.2.7), encoded by COBRAProtein668 [BMD_4618].
- Diphosphate + Phosphoribosyl-ATP <-> ATP + 5-Phospho-alpha-D-ribose1-diphosphate in the cytoplasm. ATP phosphoribosyltransferase (EC 2.4.2.17), encoded by COBRAProtein164 [BMD_5058].
- 5-Phospho-alpha-D-ribose1-diphosphate + Anthranilate -> Diphosphate + N-(5-Phospho-D-ribosyl)anthranilate in the cytoplasm. anthranilate phosphoribosyltransferase (EC 2.4.2.18), encoded by COBRAProtein195 [BMD_4309] or COBRAProtein194 [BMD_2992].
- N-(5-Phospho-D-ribosyl)anthranilate -> 1-(2-Carboxyphenylamino)-1-deoxy-D-ribulose5-phosphate in the cytoplasm. phosphoribosylanthranilate isomerase (EC 5.3.1.24), encoded by COBRAProtein196 [BMD_4307].
- H+ + 1-(2-Carboxyphenylamino)-1-deoxy-D-ribulose5-phosphate -> H2O + CO2 + Indoleglycerolphosphate in the cytoplasm. indole-3-glycerol phosphate synthase (EC 4.1.1.48), encoded by COBRAProtein197 [BMD_4308].
- L-Serine + Indoleglycerolphosphate -> H2O + D-Glyceraldehyde3-phosphate + L-Tryptophan in the cytoplasm. tryptophan synthase (EC 4.2.1.20), encoded by COBRAProtein198 [BMD_4305] and COBRAProtein199 [BMD_4306].
- Indoleglycerolphosphate <-> D-Glyceraldehyde3-phosphate + Indole in the cytoplasm. (1S,2R)-1-C-(indol-3-yl)glycerol 3-phosphate D-glyceraldehyde-3-phosphate-lyase (EC 4.2.1.20), encoded by COBRAProtein198 [BMD_4305] and COBRAProtein199 [BMD_4306].
- L-Serine + Indole <-> H2O + L-Tryptophan in the cytoplasm. L-serine hydro-lyase (adding indole; L-tryptophan-forming) (EC 4.2.1.20), encoded by COBRAProtein198 [BMD_4305] and COBRAProtein199 [BMD_4306].
- O2 + L-Tryptophan -> L-Formylkynurenine in the cytoplasm. L-tryptophan:oxygen 2,3-oxidoreductase (decyclizing) (EC 1.13.11.11), encoded by COBRAProtein204 [BMD_3568].
- H2O + L-Formylkynurenine -> L-Alanine + H+ + Formylanthranilate in the cytoplasm. formylkynurenine hydrolase (EC 3.7.1.3), encoded by COBRAProtein205 [BMD_3566].
- L-Alanine + NAD+ + H2O -> Pyruvate + Ammonia + NADH + H+ in the cytoplasm. alanine dehydrogenase (ald) (EC 1.4.1.1), encoded by COBRAProtein2 [BMD_5199] or COBRAProtein1 [BMD_4773]. PMID 12375815.
- Pyruvate + H+ + 2-Oxobutanoate -> CO2 + (S)-2-Aceto-2-hydroxybutanoate in the cytoplasm. acetolactate synthase (EC 2.2.1.6), no gene assigned.
- (S)-2-Aceto-2-hydroxybutanoate <-> (R)-3-Hydroxy-3-methyl-2-oxopentanoate in the cytoplasm. ketol-acid reductoisomerase (EC 1.1.1.86), encoded by COBRAProtein103 [BMD_4684].
- H+ + NADPH + (R)-3-Hydroxy-3-methyl-2-oxopentanoate <-> NADP+ + (R)-2,3-Dihydroxy-3-methylpentanoate in the cytoplasm. ketol-acid reductoisomerase (EC 1.1.1.86), encoded by COBRAProtein103 [BMD_4684].
- (R)-2,3-Dihydroxy-3-methylpentanoate -> H2O + (S)-3-Methyl-2-oxopentanoicacid in the cytoplasm. dihydroxy-acid dehydratase I (EC 4.2.1.9), encoded by COBRAProtein104 [BMD_2497].
- Ammonia + NADH + H+ + (S)-3-Methyl-2-oxopentanoicacid -> NAD+ + H2O + L-Isoleucine in the cytoplasm. leucine dehydrogenase (EC 1.4.1.9), encoded by COBRAProtein106 [BMD_4428].
- H+_e [extracellular] + L-Isoleucine_e [extracellular] <-> H+ [cytoplasm] + L-Isoleucine [cytoplasm]. Branched chain amino acid:H+ symporter (Isoleucine), encoded by COBRAProtein946 [BMD_2938] and COBRAProtein947 [BMD_2939] and COBRAProtein948 [BMD_2940] and COBRAProtein949 [BMD_2941] and COBRAProtein950 [BMD_2942].
- (S)-3-Methyl-2-oxopentanoicacid + Thiamindiphosphate -> CO2 + 2-Methyl-1-hydroxybutyl-ThPP in the cytoplasm. 3-methyl-2-oxobutanoate dehydrogenase (2-methylpropanoyl-transferring) (EC 1.2.4.4), encoded by COBRAProtein1053 [BMD_4424] or COBRAProtein1054 [BMD_4425].
- EnzymeN6-(lipoyl)lysine + 2-Methyl-1-hydroxybutyl-ThPP -> Thiamindiphosphate + [Dihydrolipoyllysine-residue(2-methylpropanoyl)transferase]S-(2-methylbutanoyl)dihydrolipoyllysine in the cytoplasm. 3-methyl-2-oxobutanoate dehydrogenase (2-methylpropanoyl-transferring) (EC 1.2.4.4), encoded by COBRAProtein1053 [BMD_4424] or COBRAProtein1054 [BMD_4425].
- CoA + [Dihydrolipoyllysine-residue(2-methylpropanoyl)transferase]S-(2-methylbutanoyl)dihydrolipoyllysine -> (S)-2-Methylbutanoyl-CoA + EnzymeN6-(dihydrolipoyl)lysine in the cytoplasm. dihydrolipoyllysine-residue acetyltransferase (EC 2.3.1.168), encoded by COBRAProtein1063 [BMD_4423].
- Succinyl-CoA + EnzymeN6-(dihydrolipoyl)lysine -> CoA + [Dihydrolipoyllysine-residuesuccinyltransferase]S-succinyldihydrolipoyllysine in the cytoplasm. succinyl-CoA:enzyme N6-(dihydrolipoyl)lysine S-succinyltransferase (EC 2.3.1.61), encoded by COBRAProtein273 [BMD_2925]. PMID 2123031, 2450541, 15927046, 193830. Closed in the default model.
- 3-Carboxy-1-hydroxypropyl-ThPP + EnzymeN6-(lipoyl)lysine <-> [Dihydrolipoyllysine-residuesuccinyltransferase]S-succinyldihydrolipoyllysine + Thiamindiphosphate in the cytoplasm. oxoglutarate dehydrogenase (succinyl-transferring) (EC 1.2.4.2), encoded by COBRAProtein272 [BMD_2926].
- 2-Oxoglutarate + Thiamindiphosphate <-> CO2 + 3-Carboxy-1-hydroxypropyl-ThPP in the cytoplasm. oxoglutarate dehydrogenase (succinyl-transferring) (EC 1.2.4.2), encoded by COBRAProtein272 [BMD_2926]. PMID 1452037, 2123030, 15927046, 193830.
- ADP + Thiamindiphosphate -> AMP + Thiamintriphosphate in the cytoplasm. adenylate kinase (EC 2.7.4.3), encoded by COBRAProtein525 [BMD_0155].
- ATP + Thiamindiphosphate -> ADP + Thiamintriphosphate in the cytoplasm. thiamine pyrophosphokinase (EC 2.7.6.2), encoded by COBRAProtein526 [BMD_4219].
- H2O + Thiamindiphosphate -> H+ + Orthophosphate + Thiaminmonophosphate in the cytoplasm. thiamin diphosphate phosphohydrolase (EC 3.6.1.0), encoded by COBRAProtein527 [BMD_4221].
- H2O + Thiaminmonophosphate -> Orthophosphate + Thiamine in the cytoplasm. thiamin monophosphate phosphohydrolase (EC 3.1.3.1, 3.1.3.100), encoded by COBRAProtein528 [BMD_1205] or COBRAProtein529 [BMD_1496] or COBRAProtein527 [BMD_4221].
- H2O + Thiamine -> H+ + 4-Amino-5-hydroxymethyl-2-methylpyrimidine + 5-(2-Hydroxyethyl)-4-methylthiazole in the cytoplasm. thiaminase (transcriptional activator TenA) (EC 3.5.99.2), encoded by COBRAProtein524 [BMD_2097] or COBRAProtein523 [BMD_0885].
- ATP + 4-Amino-5-hydroxymethyl-2-methylpyrimidine -> H+ + ADP + 4-Amino-2-methyl-5-phosphomethylpyrimidine in the cytoplasm. hydroxymethylpyrimidine/phosphomethylpyrimidine kinase (EC 2.7.1.49), encoded by COBRAProtein520 [BMD_0556].
- ATP + 4-Amino-2-methyl-5-phosphomethylpyrimidine -> ADP + 2-Methyl-4-amino-5-hydroxymethylpyrimidinediphosphate in the cytoplasm. hydroxymethylpyrimidine/phosphomethylpyrimidine kinase (EC 2.7.4.7), encoded by COBRAProtein520 [BMD_0556].
- H+ + 2-Methyl-4-amino-5-hydroxymethylpyrimidinediphosphate + 4-Methyl-5-(2-phosphoethyl)-thiazole -> Diphosphate + Thiaminmonophosphate in the cytoplasm. thiamine-phosphate pyrophosphorylase (EC 2.5.1.3), encoded by COBRAProtein522 [BMD_2116].
- 2-Methyl-4-amino-5-hydroxymethylpyrimidinediphosphate + 2-(2-Carboxy-4-methylthiazol-5-yl)ethylphosphate -> Diphosphate + CO2 + Thiaminmonophosphate in the cytoplasm. thiamine phosphate synthase (EC 2.5.1.3), encoded by COBRAProtein522 [BMD_2116].
- ATP + 5-(2-Hydroxyethyl)-4-methylthiazole -> H+ + ADP + 4-Methyl-5-(2-phosphoethyl)-thiazole in the cytoplasm. hydroxyethylthiazole kinase (EC 2.7.1.50), encoded by COBRAProtein521 [BMD_2115].
- ATP + Thiamine -> H+ + AMP + Thiamindiphosphate in the cytoplasm. thiamine pyrophosphokinase (EC 2.7.6.2), encoded by COBRAProtein526 [BMD_4219].
- Pyruvate + Thiamindiphosphate <-> CO2 + 2-(alpha-Hydroxyethyl)thiaminediphosphate in the cytoplasm. pyruvate dehydrogenase (acetyl-transferring) (EC 1.2.4.1), encoded by COBRAProtein1051 [BMD_1326] and COBRAProtein1052 [BMD_1327].
- EnzymeN6-(lipoyl)lysine + 2-(alpha-Hydroxyethyl)thiaminediphosphate <-> Thiamindiphosphate + [Dihydrolipoyllysine-residueacetyltransferase]S-acetyldihydrolipoyllysine in the cytoplasm. pyruvate dehydrogenase (acetyl-transferring) (EC 1.2.4.1), encoded by COBRAProtein1051 [BMD_1326] or COBRAProtein1052 [BMD_1327].
- Acetyl-CoA + EnzymeN6-(dihydrolipoyl)lysine <-> CoA + [Dihydrolipoyllysine-residueacetyltransferase]S-acetyldihydrolipoyllysine in the cytoplasm. dihydrolipoyllysine-residue acetyltransferase (EC 2.3.1.12), encoded by COBRAProtein1062 [BMD_1874] or COBRAProtein1061 [BMD_1328].
- 2-Oxobutanoate + Thiamindiphosphate -> CO2 + 2-(alpha-Hydroxypropyl)thiaminediphosphate in the cytoplasm. 3-methyl-2-oxobutanoate dehydrogenase (2-methylpropanoyl-transferring) (EC 1.2.4.4), encoded by COBRAProtein1053 [BMD_4424] and COBRAProtein1054 [BMD_4425].
- EnzymeN6-(lipoyl)lysine + 2-(alpha-Hydroxypropyl)thiaminediphosphate -> Thiamindiphosphate + EnzymeN6-(S-propyldihydrolipoyl)lysine in the cytoplasm. 3-methyl-2-oxobutanoate dehydrogenase (2-methylpropanoyl-transferring) (EC 1.2.4.4), encoded by COBRAProtein1053 [BMD_4424] or COBRAProtein1054 [BMD_4425].
- CoA + EnzymeN6-(S-propyldihydrolipoyl)lysine -> Propanoyl-CoA + EnzymeN6-(dihydrolipoyl)lysine in the cytoplasm. dihydrolipoyllysine-residue acetyltransferase (EC 2.3.1.168), encoded by COBRAProtein1063 [BMD_4423].
- NAD+ + EnzymeN6-(dihydrolipoyl)lysine <-> NADH + H+ + EnzymeN6-(lipoyl)lysine in the cytoplasm. enzyme N6-(dihydrolipoyl)lysine:NAD+ oxidoreductase (EC 1.8.1.4), encoded by COBRAProtein59 [BMD_4426] or COBRAProtein58 [BMD_1875] or COBRAProtein57 [BMD_1329].
- EnzymeN6-(lipoyl)lysine + 2-Oxoadipate -> CO2 + [Dihydrolipoyllysine-residuesuccinyltransferase]S-glutaryldihydrolipoyllysine in the cytoplasm. oxoglutarate dehydrogenase (succinyl-transferring) (EC 1.2.4.2), encoded by COBRAProtein272 [BMD_2926].
- EnzymeN6-(dihydrolipoyl)lysine + Glutaryl-CoA <-> CoA + [Dihydrolipoyllysine-residuesuccinyltransferase]S-glutaryldihydrolipoyllysine in the cytoplasm. dihydrolipoyllysine-residue succinyltransferase (EC 2.3.1.61), encoded by COBRAProtein273 [BMD_2925].
- EnzymeN6-(lipoyl)lysine + 2-Methyl-1-hydroxypropyl-ThPP -> Thiamindiphosphate + [Dihydrolipoyllysine-residue(2-methylpropanoyl)transferase]S-(2-methylpropanoyl)dihydrolipoyllysine in the cytoplasm. 3-methyl-2-oxobutanoate dehydrogenase (2-methylpropanoyl-transferring) (EC 1.2.4.4), encoded by COBRAProtein1053 [BMD_4424] or COBRAProtein1054 [BMD_4425].
- CoA + [Dihydrolipoyllysine-residue(2-methylpropanoyl)transferase]S-(2-methylpropanoyl)dihydrolipoyllysine -> Isobutyryl-CoA + EnzymeN6-(dihydrolipoyl)lysine in the cytoplasm. dihydrolipoyllysine-residue acetyltransferase (EC 2.3.1.168), encoded by COBRAProtein1063 [BMD_4423].
- O2 + 2 Isobutyryl-CoA -> 2 H2O + 2 2-Methylprop-2-enoyl-CoA in the cytoplasm. acyl-CoA dehydrogenase (EC 1.3.8.7), encoded by COBRAProtein109 [BMD_2315].
- H2O + 2-Methylprop-2-enoyl-CoA <-> (S)-3-Hydroxyisobutyryl-CoA in the cytoplasm. enoyl-CoA hydratase (EC 4.2.1.17), encoded by COBRAProtein110 [BMD_4718]. PMID 670223.
- H2O + (S)-3-Hydroxyisobutyryl-CoA -> H+ + CoA + 3-Hydroxy-2-methylpropanoate in the cytoplasm. 3-hydroxyisobutyryl-CoA hydrolase (EC 3.1.2.4), no gene assigned.
- NAD+ + 3-Hydroxy-2-methylpropanoate <-> NADH + H+ + (S)-Methylmalonatesemialdehyde in the cytoplasm. 3-hydroxyacyl-CoA dehydrogenase (EC 1.1.1.35), encoded by COBRAProtein111 [BMD_4992].
- NAD+ + H2O + (S)-Methylmalonatesemialdehyde -> NADH + 2 H+ + Methylmalonate in the cytoplasm. aldehyde dehydrogenase (NAD+) (EC 1.2.1.3), encoded by COBRAProtein85 [BMD_3376] or COBRAProtein84 [BMD_2096] or COBRAProtein83 [BMD_1546]. PMID 6420390, 15927046.
- NAD+ + CoA + (S)-Methylmalonatesemialdehyde -> NADH + CO2 + Propanoyl-CoA in the cytoplasm. malonate-semialdehyde dehydrogenase (acetylating) / methylmalonate-semialdehyde dehydrogenase (EC 1.2.1.27), encoded by COBRAProtein115 [BMD_4404] or COBRAProtein113 [BMD_0493] or COBRAProtein114 [BMD_1655].
- CoA + 2-Methylacetoacetyl-CoA <-> Acetyl-CoA + Propanoyl-CoA in the cytoplasm. acetyl-CoA acyltransferase (fadA) (EC 2.3.1.16), encoded by COBRAProtein112 [BMD_4991].
- H2O + 2,3,4,5-Tetrahydrodipicolinate + Acetyl-CoA -> CoA + N-Acetyl-L-2-amino-6-oxopimelate in the cytoplasm. tetrahydrodipicolinate N-acetyltransferase (EC 2.3.1.89), encoded by COBRAProtein121 [BMD_1310].
- H2O + Oxaloacetate + Acetyl-CoA <-> H+ + CoA + Citrate in the cytoplasm. citrate synthase (gltA) (EC 2.3.3.1), encoded by COBRAProtein269 [BMD_4756] or COBRAProtein268 [BMD_3077]. PMID 9393732, 13664899.
- Citrate <-> Isocitrate in the cytoplasm. aconitate hydratase 1 (EC 4.2.1.3), encoded by COBRAProtein270 [BMD_2546].
- NADP+ + Isocitrate <-> H+ + NADPH + Oxalosuccinate in the cytoplasm. isocitrate:NADP+ oxidoreductase (EC 1.1.1.42), encoded by COBRAProtein271 [BMD_4755]. PMID 17086410, 2450541, 9741972.
- Oxalosuccinate <-> 2-Oxoglutarate + CO2 in the cytoplasm. isocitrate dehydrogenase (icd) (EC 1.1.1.42), encoded by COBRAProtein271 [BMD_4755].
- 2-Oxoglutarate + beta-Alanine -> L-Glutamate + 3-Oxopropanoate in the cytoplasm. 4-aminobutyrate aminotransferase (gabT) / (S)-3-amino-2-methylpropionate transaminase (puuE) (EC 2.6.1.19), encoded by COBRAProtein16 [BMD_4063] or COBRAProtein15 [BMD_2335] or COBRAProtein13 [BMD_0945] or COBRAProtein14 [BMD_1076].
- NAD+ + CoA + 3-Oxopropanoate -> NADH + CO2 + Acetyl-CoA in the cytoplasm. malonate-semialdehyde dehydrogenase (acetylating) / methylmalonate-semialdehyde dehydrogenase (EC 1.2.1.18), encoded by COBRAProtein115 [BMD_4404] or COBRAProtein113 [BMD_0493] or COBRAProtein114 [BMD_1655].
- Acetyl-CoA + alpha-D-Glucosamine1-phosphate <-> H+ + CoA + N-Acetyl-alpha-D-glucosamine1-phosphate in the cytoplasm. bifunctional UDP-N-acetylglucosamine pyrophosphorylase / Glucosamine-1-phosphate N-acetyltransferase (EC 2.3.1.157), encoded by COBRAProtein351 [BMD_0067].
- H+ + UTP + N-Acetyl-alpha-D-glucosamine1-phosphate <-> Diphosphate + UDP-N-acetyl-D-glucosamine in the cytoplasm. bifunctional UDP-N-acetylglucosamine pyrophosphorylase / Glucosamine-1-phosphate N-acetyltransferase (EC 2.7.7.23), encoded by COBRAProtein351 [BMD_0067].
- UDP-N-acetyl-D-glucosamine -> UDP-N-acetyl-D-mannosamine in the cytoplasm. UDP-N-acetylglucosamine 2-epimerase (wecB) (EC 5.1.3.14), encoded by COBRAProtein352 [BMD_5144].
- UDP-N-acetyl-D-mannosamine + N-Acetyl-D-glucosaminyldiphosphoundecaprenol <-> UDP + N-Acetyl-beta-D-mannosaminyl-1,4-N-acetyl-D-glucosaminyldiphosphoundecaprenol in the cytoplasm. UDP-N-acetyl-D-mannosamine:N-acetyl-beta-D-|glucosaminyldiphosphoundecaprenol|beta-1,4-N-acetylmannosaminyltransferase (EC 2.4.1.187), encoded by COBRAProtein1091 [BMD_5115].
- 45 CDP-glycerol + N-Acetyl-beta-D-mannosaminyl-1,4-N-acetyl-D-glucosaminyldiphosphoundecaprenol <-> 45 CMP + Prenol-45n teichoic acid in the cytoplasm. CDP-glycerol:poly(glycerophosphate) glycerophosphotransferase (EC 2.7.8.12), no gene assigned.
- 45 ATP + 45 D-Alanine + Prenol-45n teichoic acid -> 45 AMP + 45 Diphosphate + Prenol-45n teichoic acid-alanine substituted in the cytoplasm. D-alanine-poly(phosphoribitol) ligase (EC 6.1.1.13), no gene assigned.
- Prenol-45n teichoic acid-alanine substituted + Peptidoglycan polymer (n-1 subunits) <-> all-trans-Undecaprenylphosphate + glycerol teichoic acid (n=45), linked, D-ala substituted in the cytoplasm. Teichoic acid (D-alanine substituted) export (EC 3.6.3.40), no gene assigned.
- UDP-N-acetylmuramoyl-L-alanyl-D-glutamyl-6-carboxy-L-lysyl-D-alanyl-D-alanine + all-trans-Undecaprenylphosphate <-> UDP-N-acetylmuramoyl-L-alanyl-D-glutamyl-meso-2,6-diaminopimeloyl-D-alanyl-D-alanine + Undecaprenyl-diphospho-N-acetylmuramoyl-L-alanyl-D-glutamyl-meso-2,6 in the cytoplasm. Undecaprenyl-diphosphate phosphohydrolase|undecaprenyl-diphosphatase|undecaprenyl-diphosphatase (periplasm)|Undecaprenyl-diphosphate phosphohydrolase|UDCPDP|Undecaprenyl-diphosphatase (EC 2.7.8.13), encoded by COBRAProtein1098 [BMD_4266].
- UDP-N-acetyl-D-glucosamine + Undecaprenyl-diphospho-N-acetylmuramoyl-L-alanyl-D-glutamyl-meso-2,6 <-> UDP + Undecaprenyl-diphospho-N-acetylmuramoyl-(N-acetylglucosamine)-L-alanyl-D-glutamyl-meso-2,6-diaminopimeloyl-D-alanyl-D-alanine in the cytoplasm. UDP-N-acetylglucosamine-N-acetylmuramyl-(pentapeptide)pyrophosphoryl-undecaprenol N-acetylglucosamine transferase|UAGPT3|UDP-N-acetylglucosamine-N-acetylmuramyl--pentapeptidepyrophosphoryl-undecaprenolN-acetylglucosaminetransferase|udp-n-acetylglucosamine:n-acetylmuramyl-(pentapeptide) pyrophosphoryl-undecaprenol n-acetylglucosamine transferase (EC 2.4.1.227), encoded by COBRAProtein1090 [BMD_3054].